Path2Models BMID000000142242: genome-scale metabolic model of Streptococcus pneumoniae serotype 1 (strain INV104)
Generated automatically from KEGG and MetaCyc with the SuBliMinaL Toolbox for the Path2Models project (PMID 24180668). The file also holds 695 placeholder transport steps without genes, one for each metabolite, which are not listed.

The model has 669 reactions, 1333 metabolites and 403 genes. Metabolites by compartment: intracellular 651, extracellular 649, biomass 33.
The model assigns no subsystems; reactions are grouped by the KEGG pathway of their KEGG reaction, so a group may be only a fragment of its pathway. Arrows are two-way because the pipeline did not curate directions.

Subsystems (reactions, genes):
- Purine metabolism: 67, 58
- Pyrimidine metabolism: 62, 44
- Fatty acid biosynthesis: 42, 11
- Glycolysis / Gluconeogenesis: 41, 33
- Amino sugar and nucleotide sugar metabolism: 30, 41
- Galactose metabolism: 30, 28
- Cysteine and methionine metabolism: 28, 16
- Pyruvate metabolism: 24, 22
- Arginine and proline metabolism: 24, 13
- Aminoacyl-tRNA biosynthesis: 24, 25
- One carbon pool by folate: 23, 11
- Valine, leucine and isoleucine biosynthesis: 23, 9
- Phenylalanine, tyrosine and tryptophan biosynthesis: 22, 18
- Starch and sucrose metabolism: 21, 21
- Alanine, aspartate and glutamate metabolism: 21, 14
- Folate biosynthesis: 20, 8
- Pentose phosphate pathway: 18, 17
- Fructose and mannose metabolism: 18, 24
- Peptidoglycan biosynthesis: 17, 14
- Glycine, serine and threonine metabolism: 16, 17
- Methane metabolism: 14, 18
- Carbon fixation in photosynthetic organisms: 14, 11
- Lysine biosynthesis: 14, 13
- Pantothenate and CoA biosynthesis: 14, 12
- Glycerophospholipid metabolism: 13, 9
- Citrate cycle (TCA cycle): 12, 9
- Reactions with no subsystem: 12, 17
- Terpenoid backbone biosynthesis: 12, 9
- Valine, leucine and isoleucine degradation: 11, 7
- Carbon fixation pathways in prokaryotes: 11, 19
- Glycerolipid metabolism: 10, 8
- Thiamine metabolism: 10, 11
- Nicotinate and nicotinamide metabolism: 10, 7
- Glutathione metabolism: 9, 6
- Selenocompound metabolism: 9, 7
- Riboflavin metabolism: 9, 5
- Pentose and glucuronate interconversions: 8, 8
- Nitrogen metabolism: 8, 4
- Vitamin B6 metabolism: 8, 4
- Biotin metabolism: 8, 5
- Ascorbate and aldarate metabolism: 6, 11
- D-Glutamine and D-glutamate metabolism: 6, 5
- Butanoate metabolism: 6, 11
- Streptomycin biosynthesis: 6, 6
- Biosynthesis of unsaturated fatty acids: 5, 5
- Glyoxylate and dicarboxylate metabolism: 5, 4
- C5-Branched dibasic acid metabolism: 5, 5
- Propanoate metabolism: 5, 9
- Inositol phosphate metabolism: 4, 2
- Sulfur metabolism: 4, 4
- Taurine and hypotaurine metabolism: 4, 4
- Porphyrin and chlorophyll metabolism: 4, 3
- Cyanoamino acid metabolism: 3, 3
- Glucosinolate biosynthesis: 3, 2
- D-Alanine metabolism: 3, 4
- Polyketide sugar unit biosynthesis: 3, 3
- Benzoate degradation: 2, 2
- Dioxin degradation: 2, 2
- Xylene degradation: 2, 2
- Arachidonic acid metabolism: 2, 1
- Chloroalkane and chloroalkene degradation: 2, 2
- Naphthalene degradation: 2, 2
- Lipoic acid metabolism: 2, 1
- Glycosphingolipid biosynthesis - ganglio series: 2, 1
- Retinol metabolism: 2, 1
- Glycosaminoglycan degradation: 2, 1
- Synthesis and degradation of ketone bodies: 1, 1
- beta-Alanine metabolism: 1, 1
- Phenylalanine metabolism: 1, 1
- Benzoxazinoid biosynthesis: 1, 1
- Novobiocin biosynthesis: 1, 1
- Butirosin and neomycin biosynthesis: 1, 1
- Biosynthesis of vancomycin group antibiotics: 1, 1
- Tetracycline biosynthesis: 1, 4
- Aflatoxin biosynthesis: 1, 4
- Tyrosine metabolism: 1, 2
- Zeatin biosynthesis: 1, 1
- Biosynthesis of ansamycins: 1, 3
- Phosphonate and phosphinate metabolism: 1, 1
- Aminobenzoate degradation: 1, 1

Biomass reaction BIOMASS_REACTION: glycine + L-tyrosine zwitterion + L-aspartate(1-) + L-lysinium(1+) + L-threonine zwitterion + L-isoleucine zwitterion + L-leucine zwitterion + L-valine zwitterion + L-argininium(1+) + L-asparagine zwitterion + glutamate(1-) + L-glutamine zwitterion + L-proline + L-histidine zwitterion + L-alanine zwitterion + L-serine + L-cysteine zwitterion + L-methionine zwitterion + L-phenylalanine + L-tryptophan zwitterion + AMP + GMP(3-) + CMP + UMP(2-) + dAMP + dGMP(2-) + dCMP(2-) + dTMP + glycogen + ATP => ADP + phosphate + biomass